One subsystem of Path2Models BMID000000142343, a genome-scale metabolic model of Streptococcus pneumoniae SPN034183: 9 reactions and 5 genes.
The model assigns no subsystems; reactions are grouped by the KEGG pathway of their KEGG reaction, so a group may be only a fragment of its pathway. Arrows are two-way because the pipeline did not curate directions.

1. ATP:FMN adenylyltransferase, EC 2.7.7.2
   H(+) + ATP + flavin mononucleotide ⇌ diphosphate(3-) + FAD  (intracellular)
   Genes: SPN034183_10160
   KEGG R00161

2. GTP 7,8-8,9-dihydrolase (diphosphate-forming), EC 3.5.4.25
   3 H2O + GTP ⇌ 2 H(+) + diphosphate(3-) + formate + 2,5-diamino-4-hydroxy-6-(5-phosphonatoribosylamino)pyrimidine(3-)  (intracellular)
   Genes: SPN034183_02120
   KEGG R00425

3. 2,5-Diamino-6-hydroxy-4-(5-phosphoribosylamino)-pyrimidine 2-aminohydrolase, EC 3.5.4.26
   H(+) + H2O + 2,5-diamino-4-hydroxy-6-(5-phosphonatoribosylamino)pyrimidine(3-) ⇌ NH4(+) + 5-amino-6-(5-phospho-D-ribosylamino)uracil  (intracellular)
   Genes: SPN034183_02140
   KEGG R03459

4. 5-amino-6-(5-phosphoribitylamino)uracil:NADP+ 1'-oxidoreductase, EC 1.1.1.193
   H(+) + 5-amino-6-(5-phospho-D-ribosylamino)uracil + NADPH ⇌ 5-amino-6-(5-phospho-D-ribitylamino)uracil + NADP(+)  (intracellular)
   Genes: SPN034183_02140
   KEGG R03458

5. D-ribulose 5-phosphate formate-lyase (L-3,4-dihydroxybutan-2-one 4-phosphate-forming), EC 4.1.99.12
   H(+) + 1-deoxy-L-glycero-tetrulose 4-phosphate + formate ⇌ D-ribulose 5-phosphate(2-)  (intracellular)
   Genes: SPN034183_02120
   KEGG R07281

6. ATP:riboflavin 5'-phosphotransferase, EC 2.7.1.26
   H(+) + flavin mononucleotide + ADP ⇌ riboflavin + ATP  (intracellular)
   Genes: SPN034183_10160
   KEGG R00549

7. 6,7-Dimethyl-8-(1-D-ribityl)lumazine:6,7-dimethyl-8-(1-D-ribityl)lumazine 2,3-butanediyltransferase, EC 2.5.1.9
   H(+) + riboflavin + 5-amino-6-(D-ribitylamino)uracil ⇌ H(+) + 2 6,7-dimethyl-8-(1-D-ribityl)lumazine  (intracellular)
   Genes: SPN034183_02130
   KEGG R00066

8. 5-amino-6-(D-ribitylamino)uracil butanedionetransferase, EC 2.5.1.78, 2.5.1.9
   H(+) + 6,7-dimethyl-8-(1-D-ribityl)lumazine + 2 H2O + phosphate ⇌ H(+) + 1-deoxy-L-glycero-tetrulose 4-phosphate + 5-amino-6-(D-ribitylamino)uracil  (intracellular)
   Genes: SPN034183_02110
   KEGG R04457

9. CTP:riboflavin 5'-phosphotransferase, EC 2.7.1.161
   H(+) + CDP + flavin mononucleotide ⇌ riboflavin + CTP(3-)  (intracellular)
   Genes: SPN034183_10160
   KEGG R08574

Genes: SPN034183_02120, SPN034183_10160, SPN034183_02140, SPN034183_02110, SPN034183_02130

Subsystem: Riboflavin metabolism